Organism: Homo sapiens
Category: Metabolic

Summary:
A triglyceride (TG, triacylglycerol, TAG, or triacylglyceride) is an ester derived from glycerol and three fatty acids. Triglycerides are the main constituents of body fat in humans and other animals, as well as vegetable fat. They are also present in the blood to enable the bidirectional transference of adipose fat and blood glucose from the liver, and are a major component of human skin oils. (Wikipedia) De novo biosynthesis of triglycerides is also known as the phosphatidic acid pathway, and it is mainly associated with the liver and adipose tissue. All membrane-localized enzymes are coloured dark green in the image. First, dihydroxyacetone phosphate (or glycerone phosphate) from glycolysis is used by the cytosolic enzyme glycerol-3-phosphate dehydrogenase [NAD(+)] to synthesize sn-glycerol 3-phosphate. Second, the mitochondrial outer membrane enzyme glycerol-3-phosphate acyltransferase esterifies an acyl-group to the sn-1 position of sn-glycerol 3-phosphate to form 1-acyl-sn-glycerol 3-phosphate (lysophosphatidic acid or LPA). The next three steps are localized to the endoplasmic reticulum membrane. The enzyme 1-acyl-sn-glycerol-3-phosphate acyltransferase converts LPA into phosphatidic acid (1,2-diacyl-sn-glycerol 3-phosphate) by esterifying an acyl-group to the sn-2 position of the glycerol backbone. Next, magnesium-dependent phosphatidate phosphatase catalyzes the conversion of phosphatidic acid into diacylglycerol. Last, the enzyme diacylglycerol O-acyltransferase synthesizes triacylglycerol from diacylglycerol and a fatty acyl-CoA.

Proteins:
Glycerol-3-phosphate acyltransferase 1, mitochondrial (GPAM, Q9HCL2); Glycerol-3-phosphate dehydrogenase [NAD(+)], cytoplasmic (GPD1, P21695); 1-acyl-sn-glycerol-3-phosphate acyltransferase alpha (AGPAT1, Q99943); Diacylglycerol O-acyltransferase 1 (DGAT1, O75907); Phosphatidate phosphatase LPIN1 (LPIN1, Q14693)

Metabolites:
Arachidonyl-CoA; Coenzyme A; DG(20:4(5Z,8Z,11Z,14Z)/18:1(11Z)/0:0); Dihydroxyacetone phosphate; Eicosapentaenoyl-CoA; Glycerol 3-phosphate; Hydrogen Ion; LPA(20:4(5Z,8Z,11Z,14Z)/0:0); NAD; NADH; PA(20:4(5Z,8Z,11Z,14Z)/18:1(11Z)); Phosphate; TG(20:4(5Z,8Z,11Z,14Z)/18:1(11Z)/20:5(5Z,8Z,11Z,14Z,17Z)); Water; cis-Vaccenoyl-CoA

Reactions:
1. NADH + Dihydroxyacetone phosphate + Hydrogen Ion => NAD + Glycerol 3-phosphate; enzyme: Glycerol-3-phosphate dehydrogenase [NAD(+)], cytoplasmic (GPD1)
2. Arachidonyl-CoA + Glycerol 3-phosphate => Coenzyme A + LPA(20:4(5Z,8Z,11Z,14Z)/0:0); enzyme: Glycerol-3-phosphate acyltransferase 1, mitochondrial (GPAM)
3. LPA(20:4(5Z,8Z,11Z,14Z)/0:0) + cis-Vaccenoyl-CoA => Coenzyme A + PA(20:4(5Z,8Z,11Z,14Z)/18:1(11Z)); enzyme: 1-acyl-sn-glycerol-3-phosphate acyltransferase alpha (AGPAT1)
4. Water + PA(20:4(5Z,8Z,11Z,14Z)/18:1(11Z)) => Phosphate + DG(20:4(5Z,8Z,11Z,14Z)/18:1(11Z)/0:0); enzyme: Phosphatidate phosphatase LPIN1 (LPIN1)
5. Eicosapentaenoyl-CoA + DG(20:4(5Z,8Z,11Z,14Z)/18:1(11Z)/0:0) => Coenzyme A + TG(20:4(5Z,8Z,11Z,14Z)/18:1(11Z)/20:5(5Z,8Z,11Z,14Z,17Z)); enzyme: Diacylglycerol O-acyltransferase 1 (DGAT1)

Linked pathways:
Glycolysis via Dihydroxyacetone phosphate

References:
PMID 18238778, PMID 21873652, PMID 16214399, PMID 8944226, PMID 24549054, PMID 7772607, PMID 14702039, PMID 17974005

Pathway: De Novo Triacylglycerol Biosynthesis TG(20:4(5Z,8Z,11Z,14Z)/18:1(11Z)/20:5(5Z,8Z,11Z,14Z,17Z)) (SMP0024813, PW025688)